1174 (emmaatlls/git_repository_emma): Inorganic polyphosphates metabolism
Organism: an organism or community that the file does not name
3 reactions and 2 genes.
The model file names no subsystems; reactions are grouped by the subsystem or pathway that their identifiers have in BiGG, VMH, KEGG or MetaCyc, so a group may be only a fragment of its pathway.

1. Inorganic diphosphatase (IDPh_1)
   H2O + Diphosphate → 2 Phosphate + H+  (cytosol)
   Genes: CMLODL_02506

2. Polyphosphate utilization  GDP dependent (PPK50_B)
   47 GDP + Polyphosphate 50 → 47 GTP + Inorganic triphosphate  (cytosol)
   Genes: CMLODL_02466

3. Polyphosphate kinase  PolyP synthesis (PPK50r)
   47 ATP + Inorganic triphosphate ⇌ 47 ADP + Polyphosphate 50  (cytosol)
   Genes: CMLODL_02466

Genes: CMLODL_02506, CMLODL_02466